One subsystem of EMBL GEMs Brevibacillus brevis NBRC 100599 NBRC 100599 47, a genome-scale metabolic model of Brevibacillus brevis NBRC 100599 NBRC 100599 47: 5 reactions and 4 genes.
The model file names no subsystems; reactions are grouped by the subsystem or pathway that their identifiers have in BiGG, VMH, KEGG or MetaCyc, so a group may be only a fragment of its pathway.

1. Nicotinate-mononucleotide adenylyltransferase, EC 6.3.5.1
   ATP + Deamino-NAD+ + L-Glutamine + H2O => AMP + L-Glutamate + H+ + Nicotinamide adenine dinucleotide + Diphosphate  (cytosol)
   Genes: WP_015892327.1

2. Nicotinamide ribonucleotide phosphohydrolase, EC 3.1.3.5
   H2O + NMN => Phosphate + N Ribosylnicotinamide C11H15N2O5  (cytosol)
   Genes: WP_015893073.1

3. Purine nucleoside phosphorylase, EC 2.4.2.1
   Phosphate + N Ribosylnicotinamide C11H15N2O5 <=> H+ + Nicotinamide + Alpha-D-Ribose 1-phosphate  (cytosol)
   Genes: WP_012686075.1 or WP_015891320.1

4. Nicotinate D-ribonucleotide synthase (ATP), EC 2.7.1.173
   ATP + Nicotinate D-ribonucleoside => ADP + H+ + Nicotinate D-ribonucleotide  (cytosol)
   Genes: WP_015893073.1

5. 5'-nucleotidase, EC 3.1.3.5
   H2O + Nicotinate D-ribonucleotide => Phosphate + Nicotinate D-ribonucleoside  (cytosol)
   Genes: WP_015893073.1

Genes: WP_015892327.1, WP_015893073.1, WP_012686075.1, WP_015891320.1

Subsystem: NAD Metabolism